Gut microbiome atlas model msp_0033: Peptidoglycan biosynthesis
Organism: Bacteroides fragilis 2 (metagenomic species pangenome msp_0033)
9 reactions.
The model file names no subsystems; reactions are grouped by the subsystem or pathway that their identifiers have in BiGG, VMH, KEGG or MetaCyc, so a group may be only a fragment of its pathway.

reaction | equation | compartment | EC | gene rule | PMID
UDP-N-acetylmuramoyl-L-alanyl-D-glutamyl-L-lysine:alanyl-D-alanine | ATP + Ala-Ala + UDP-N-acetylmuramoyl-L-alanyl-D-glutamyl-L-lysine => ADP + Phosphate + H+ + UDP-N-acetylmuramoyl-L-alanyl-D-glutamyl-L-lysyl-D-alanyl-D-alanine | cytosol | 6.3.2.10 | - | -
UDP-N-acetylmuramoyl-L-alanyl-D-glutamyl-L-lysine:alanyl-D-alanine | ATP + Ala-Ala + UDP-N-acetylmuramoyl-L-alanyl-gamma-D-glutamyl-L-lysine => ADP + Phosphate + H+ + UDPMurAc(oyl-L-Ala-D-gamma-Glu-L-Lys-D-Ala-D-Ala) | cytosol | 6.3.2.10 | - | -
UDPMurAc(oyl-L-Ala-D-gamma-Glu-L-Lys-D-Ala-D-Ala):undecaprenyl- | Undecaprenylphosphate + UDPMurAc(oyl-L-Ala-D-gamma-Glu-L-Lys-D-Ala-D-Ala) <=> UMP + MurAc(oyl-L-Ala-D-gamma-Glu-L-Lys-D-Ala-D-Ala)-diphospho- undecaprenol | cytosol | 2.7.8.13 | - | -
UDPMurAc(oyl-L-Ala-D-gamma-Glu-L-Lys-D-Ala-D-Ala):undecaprenyl- | Undecaprenylphosphate + UDP-N-acetylmuramoyl-L-alanyl-D-glutamyl-6-carboxy-L-lysyl-D-alanyl- D-alanine <=> UMP + Undecaprenyl-diphospho-N-acetylmuramoyl-L-alanyl-D-glutamyl-meso-2-6-diaminopimeloyl-D-alanyl-D-alanine | cytosol | 2.7.8.13 | - | -
UDP-N-acetylglucosamine-N-acetylmuramyl-(pentapeptide)pyrophosphoryl-undecaprenol N-acetylglucosamine transferase | UDP-N-acetylglucosamine + Undecaprenyl-diphospho-N-acetylmuramoyl-L-alanyl-D-glutamyl-meso-2-6-diaminopimeloyl-D-alanyl-D-alanine <=> UDP + Undecaprenyl-diphospho-N-acetylmuramoyl--N-acetylglucosamine-L-ala-D-glu-meso-2-6-diaminopimeloyl-D-ala-D-ala | cytosol | 2.4.1.227 | - | -
UDP-N-acetylglucosamine-N-acetylmuramyl-(pentapeptide)pyrophosphoryl-undecaprenol N-acetylglucosamine transferase | UDP-N-acetylglucosamine + MurAc(oyl-L-Ala-D-gamma-Glu-L-Lys-D-Ala-D-Ala)-diphospho- undecaprenol <=> UDP + Undecaprenyl-diphospho-N-acetylmuramoyl-(N-acetylglucosamine)-L-alanyl-gamma-D-glutamyl-L-lysyl-D-alanyl-D-alanine | cytosol | 2.4.1.227 | - | -
Undecaprenyl-diphospho-N-acetylmuramoyl-(N-acetylglucosamine)- | ATP + NH3 + Undecaprenyl-diphospho-N-acetylmuramoyl-(N-acetylglucosamine)-L-alanyl-gamma-D-glutamyl-L-lysyl-D-alanyl-D-alanine => ADP + Phosphate + H+ + Undecaprenyl-diphospho-N-acetylmuramoyl-(N-acetylglucosamine)-L-alanyl-D-isoglutaminyl-L-lysyl-D-alanyl-D-alanine | cytosol | 6.3.1.2 | - | -
ATP:undecaprenol phosphotransferase | ATP + Undecaprenol => ADP + Undecaprenylphosphate | cytosol | 2.7.1.66 | - | -
Undecaprenyl-diphosphate phosphohydrolase | H2O + Bactoprenyl diphosphate => Phosphate + H+ + Undecaprenylphosphate | cytosol | 3.6.1.27 | - | -